Pathway: Thiamine metabolism - Yersinia pestis Pestoides F (biovar Antiqua)
KEGG pathway ypp00730
Organism: Yersinia pestis Pestoides F (biovar Antiqua) (Prokaryotes > Bacteria > Enterobacteria > Yersinia)
Genes are placed on KEGG's reference pathway by orthology. The organism may not use every step.
Class: Metabolism > Metabolism of cofactors and vitamins

Thiamine biosynthesis, prokaryotes, AIR (+ DXP/tyrosine) => TMP/TPP (module M00127, partly present):
Step 1: Sulfur-carrier protein => Adenylyl-[sulfur-carrier protein]. Sulfur-carrier protein + ATP <=> Adenylyl-[sulfur-carrier protein] + Diphosphate (R07459, EC 2.7.7.73). Catalysed by sulfur carrier protein ThiS adenylyltransferase: YPDSF_3738.
Step 2: Adenylyl-[sulfur-carrier protein] => Thiocarboxy-[sulfur-carrier protein]. [Enzyme]-S-sulfanylcysteine + Adenylyl-[sulfur-carrier protein] + Reduced acceptor <=> AMP + Thiocarboxy-[sulfur-carrier protein] + [Enzyme]-cysteine + Acceptor (R07461, EC 2.8.1.4). Catalysed by tRNA uracil 4-sulfurtransferase: YPDSF_2808.
Step 3: New starting compound: L-Tyrosine => Iminoglycine. Reaction R10246. No gene is listed for this step.
Step 4: 1-Deoxy-D-xylulose 5-phosphate + Iminoglycine + Thiocarboxy-[sulfur-carrier protein] => 2-[(2R,5Z)-2-Carboxy-4-methylthiazol-5(2H)-ylidene]ethyl phosphate. Reaction R10247. No gene is listed for this step.
Step 5: 2-[(2R,5Z)-2-Carboxy-4-methylthiazol-5(2H)-ylidene]ethyl phosphate => 2-(2-Carboxy-4-methylthiazol-5-yl)ethyl phosphate. Reaction R09977. No gene is listed for this step.
Step 6: New starting compound: Aminoimidazole ribotide => 4-Amino-2-methyl-5-(phosphooxymethyl)pyrimidine. Aminoimidazole ribotide + S-Adenosyl-L-methionine <=> 4-Amino-2-methyl-5-(phosphooxymethyl)pyrimidine + 5'-Deoxyadenosine + L-Methionine + Formate + CO (R03472, EC 4.1.99.17). Catalysed by phosphomethylpyrimidine synthase: YPDSF_3736.
Step 7: 4-Amino-2-methyl-5-(phosphooxymethyl)pyrimidine => 4-Amino-5-hydroxymethyl-2-methylpyrimidine diphosphate. ATP + 4-Amino-2-methyl-5-(phosphooxymethyl)pyrimidine <=> ADP + 4-Amino-5-hydroxymethyl-2-methylpyrimidine diphosphate (R04509, EC 2.7.4.7). Catalysed by hydroxymethylpyrimidine/phosphomethylpyrimidine kinase: YPDSF_2209.
Step 8: 4-Amino-5-hydroxymethyl-2-methylpyrimidine diphosphate + 2-(2-Carboxy-4-methylthiazol-5-yl)ethyl phosphate => Thiamin monophosphate. 4-Amino-5-hydroxymethyl-2-methylpyrimidine diphosphate + 2-(2-Carboxy-4-methylthiazol-5-yl)ethyl phosphate <=> Thiamin monophosphate + Diphosphate + CO2 (R10712, EC 2.5.1.3). Catalysed by thiamine-phosphate pyrophosphorylase: YPDSF_3737.
Step 9: Thiamin monophosphate => Thiamin diphosphate. ATP + Thiamin monophosphate <=> ADP + Thiamin diphosphate (R00617, EC 2.7.4.16). Catalysed by thiamine-monophosphate kinase: YPDSF_2815.

Thiamine salvage pathway, HMP/HET => TMP (module M00899, partly present):
Step 1: 5-(2-Hydroxyethyl)-4-methylthiazole => 4-Methyl-5-(2-phosphooxyethyl)thiazole. Reaction R04448. No gene is listed for this step.
Step 2: New starting compound: 4-Amino-5-hydroxymethyl-2-methylpyrimidine => 4-Amino-2-methyl-5-(phosphooxymethyl)pyrimidine. ATP + 4-Amino-5-hydroxymethyl-2-methylpyrimidine <=> ADP + 4-Amino-2-methyl-5-(phosphooxymethyl)pyrimidine (R03471, EC 2.7.1.49). Catalysed by hydroxymethylpyrimidine/phosphomethylpyrimidine kinase: YPDSF_2209.
Step 3: 4-Amino-2-methyl-5-(phosphooxymethyl)pyrimidine => 4-Amino-5-hydroxymethyl-2-methylpyrimidine diphosphate. Reaction R04509 (YPDSF_2209), as in step 7 of module M00127.
Step 4: 4-Amino-5-hydroxymethyl-2-methylpyrimidine diphosphate + 4-Methyl-5-(2-phosphooxyethyl)thiazole => Thiamin monophosphate. 4-Amino-5-hydroxymethyl-2-methylpyrimidine diphosphate + 4-Methyl-5-(2-phosphooxyethyl)thiazole <=> Diphosphate + Thiamin monophosphate (R03223, EC 2.5.1.3). Catalysed by thiamine-phosphate pyrophosphorylase: YPDSF_3737.

Further reactions:
  Thiamin monophosphate => Thiamine. Thiamin monophosphate + H2O <=> Thiamine + Orthophosphate (R02135, EC 3.1.3.1, 3.1.3.100). Catalysed by alkaline phosphatase: YPDSF_0845; ribosome biogenesis GTPase / thiamine phosphate phosphatase: YPDSF_3609.
  Thiamin diphosphate => Thiamin monophosphate. Thiamin diphosphate + H2O <=> Thiamin monophosphate + Orthophosphate (R00615, EC 3.6.1.-). Catalysed by ribosome biogenesis GTPase / thiamine phosphate phosphatase: YPDSF_3609.
  Thiamin diphosphate => Thiamin triphosphate. Thiamin diphosphate + ADP <=> Thiamin triphosphate + AMP (R11319, EC 2.7.4.3). Catalysed by adenylate kinase: YPDSF_2754.
  Thiamine => Thiamin monophosphate. ATP + Thiamine <=> ADP + Thiamin monophosphate (R02134, EC 2.7.1.89). Catalysed by thiamine kinase: YPDSF_1833.
  D-Glyceraldehyde 3-phosphate + Pyruvate => 1-Deoxy-D-xylulose 5-phosphate. Pyruvate + D-Glyceraldehyde 3-phosphate <=> 1-Deoxy-D-xylulose 5-phosphate + CO2 (R05636, EC 2.2.1.7). Catalysed by 1-deoxy-D-xylulose-5-phosphate synthase: YPDSF_2812.
  [Enzyme]-cysteine + L-Cysteine => [Enzyme]-S-sulfanylcysteine. [Enzyme]-cysteine + L-Cysteine <=> [Enzyme]-S-sulfanylcysteine + L-Alanine (R07460, EC 2.8.1.7). Catalysed by cysteine desulfurase: YPDSF_0993, YPDSF_2241.
